679191.3 (emmamglass/ProbioticsAndWomensHealth): Reactions with no subsystem
Organism: Prevotella amnii CRIS 21A-A
95 reactions and 69 genes.
Identifiers like pfla:Pflav_073950 are KEGG genes, often of other species, which seem to stand in for this genome's matching genes.

- H2S2O3 + O-Acetyl-L-serine + trdrd <-> Acetate + Sulfite + L-Cysteine + trdox + H+ in the cytosol. O3-Acetyl-L-serine acetate-lyase (adding hydrogen sulfide) (EC 2.5.1.47, 2.5.1.49), encoded by pfla:Pflav_073950 or pmz:HMPREF0659_A6111.
- 3 H2O + NADP + H2S <-> NADPH + 5 H+ + Sulfite in the cytosol. Hydrogen Sulfide Nadp Oxidoreductase, encoded by rpc:RPC_0660 or mphl:MPHLCCUG_03271.
- APS + trdrd <-> AMP + H+ + Sulfite + trdox in the cytosol. Amp,Sulfite:Thioredoxin-Disulfide Oxidoreductase(Adenosine-5'-Phosphosulfate-Forming) (EC 1.8.4.10), no gene assigned.
- 0.05 L-Tryptophan + 0.5 L-Alanine + 0.25 L-Arginine + 0.5 L-Asparagine + 0.5 L-Aspartate + 0.05 L-Cysteine + 0.25 L-Glutamine + 0.5 L-Glutamate + 0.5 Glycine + 0.05 L-Histidine + 0.5 L-Isoleucine + 0.5 L-Leucine + 0.5 L-Lysine + 0.25 L-Methionine + 0.5 L-Phenylalanine + 0.25 L-Proline + 0.5 L-Serine + 0.5 L-Threonine + 0.25 L-Tyrosine + 0.5 L-Valine + H2O + 20 ATP -> Protein biosynthesis + 20 ADP + 20 Phosphate in the cytosol. Protein biosynthesis, no gene assigned.
- 0.4 Protein biosynthesis + 0.15 RNA transcription + 0.05 DNA replication + 0.05 Lipid + 0.2 Cell Wall polymer + 0.2 Cofactor Pool + 20 H2O + 20 ATP -> Biomass + 20 ADP + 20 Phosphate in the cytosol. Biomass Reaction, no gene assigned.
- Adenosine 3-5-bisphosphate + H2O -> Phosphate + AMP in the cytosol. 3'(2'),5'-BISPHOSPHATE-NUCLEOTIDASE-RXN (EC 3.1.3.7), encoded by kst:KSMBR1_2007 or pje:CRM71_04615 or dal:Dalk_2742.
- N-Acetylmuramoyl-Ala + H2O <-> N-Acetyl-D-muramoate + L-Alanine in the cytosol. N-Acetylmuramoyl-Ala amidohydrolase (EC 3.5.1.28), encoded by cgn:OK18_19125 or cbol:CGC65_22710 or lys:LBYS11_15145 or cno:NT01CX_2157 or ssah:HSISS4_00855 or kzo:NCTC404_02059 or bmyc:DJ92_4924 or ssr:SALIVB_1124 or asf:SFBM_0237 or pdn:HMPREF9137_2497.
- 2-Dehydro-D-galactonate + NADP <-> 2,5-diketo-D-gluconate + NADPH + H+ in the cytosol. 2-dehydro-L-idonate:NADP+ 5-oxidoreductase (EC 1.1.1.274), encoded by gpo:GPOL_c34230.
- UDP-L-arabinofuranose <-> UDP-L-arabinose in the cytosol. Os03g0599800 protein (EC 5.4.99.30), encoded by bsa:Bacsa_1195.
- N-Acetyl-D-hexosamine + ATP <-> 2-acetamido-2-deoxy-1-O-phosphonato-alpha-D-glucopyranose + ADP + H+ in the cytosol. ATP:N-acetyl-D-hexosamine 1-phosphotransferase (EC 2.7.1.162), encoded by ahe:Arch_0012.
- ATP + N-Acetyl-beta-D-glucosamine <-> ADP + H+ + 2-acetamido-2-deoxy-1-O-phosphonato-alpha-D-glucopyranose in the cytosol. ATP:N-acetyl-D-glucosamine 1-phosphotransferase (EC 2.7.1.162), encoded by pfus:ADJ77_02985 or mesp:C1M53_09995.
- Succinyl-CoA + CO2 + H+ + Reducedferredoxin <-> CoA + 2-Oxoglutarate + Oxidizedferredoxin in the cytosol. 2-oxoglutarate synthase (EC 1.2.7.3), encoded by pdn:HMPREF9137_0543 or pje:CRM71_05375 or pfus:ADJ77_03665 or pdn:HMPREF9137_0542 or pfus:ADJ77_03655 or pje:CRM71_05365.
- 2 H+ + 2 Reducedferredoxin <-> H2 + 2 Oxidizedferredoxin in the cytosol. (FeFe)-hydrogenase (EC 1.12.7.2, 1.12.99.-), encoded by atm:ANT_22050 or ppd:Ppro_3524.
- 10 H+ + 5 2-C-methyl-D-erythritol2-4-cyclodiphosphate + 2 Reducedferredoxin <-> 5 H2O + 5 1-Hydroxy-2-methyl-2-butenyl 4-diphosphate + 2 Oxidizedferredoxin in the cytosol. E 4 Hydroxy 3 Methylbut 2 En 1 Yl Diphosphate Oxidized Ferredoxin Oxidoreductase Hydrating, no gene assigned.
- 1,2-Dihydroxy-1,2-dihydrophenylacetyl-CoA + 2 H2O + CoA <-> (3S)-3-Hydroxyadipyl-CoA + Acetyl-CoA + H+ + H2 in the cytosol. 1,2-Dihydroxy-1,2-dihydrophenylacetyl-CoA Hydratase/Isomerase/Ketothiolase complex, no gene assigned.
- 16 NADPH + Acetyl-CoA + 23 H+ + 8 Malonyl-CoA -> ocdca + 7 H2O + 16 NADP + 9 CoA + 8 CO2 in the cytosol. B-Ketoacyl Synthetase (Octadecanoate), no gene assigned.
- 2-octadecanoyl-sn-glycerol 3-phosphate + H2O <-> 2 H+ + Glycerol-3-phosphate + ocdca in the cytosol. Lysophospholipase L2 (2-acylglycerophosphotidate, n-C18:0) (EC 3.1.1.5), no gene assigned.
- Glycerol-3-phosphate + Myristoyl-ACP <-> ACP + 1-tetradecanoyl-sn-glycerol 3-phosphate in the cytosol. glycerol-3-phosphate acyltransferase (C14:0) (EC 2.3.1.15), no gene assigned.
- 1-tetradecanoyl-sn-glycerol 3-phosphate + H+ + Myristoyl-ACP <-> 1,2-ditetradecanoyl-sn-glycerol 3-phosphate + ACP in the cytosol. 1-tetradecanoyl-sn-glycerol 3-phosphate O-acyltransferase (n-C14:0) (EC 2.3.1.51), no gene assigned.
- CDP-1,2-ditetradecanoylglycerol + H2O <-> 1,2-ditetradecanoyl-sn-glycerol 3-phosphate + CMP + H+ in the cytosol. CDP-Diacylglycerol pyrophostatase (n-C14:0) (EC 3.6.1.26), no gene assigned.
- ATP + 1,2-Diacyl-sn-glycerol ditetradecanoyl <-> ADP + 1,2-ditetradecanoyl-sn-glycerol 3-phosphate in the cytosol. diacylglycerol kinase (n-C14:0) (EC 2.7.1.107), no gene assigned.
- H+ + Glycerol-3-phosphate + Palmitoyl-CoA <-> CoA + 1-hexadecanoyl-sn-glycerol 3-phosphate in the cytosol. Glycerol-3-Phosphate: Acyl-Coa Acyltransferase (16:0) (EC 2.3.1.15), no gene assigned.
- 1-hexadecanoyl-sn-glycerol 3-phosphate + Palmitoyl-CoA <-> 1,2-dihexadecanoyl-sn-glycerol 3-phosphate + CoA in the cytosol. palmitoyl-1-acylglycerol-3-phosphate O-acyltransferase (EC 2.3.1.51), no gene assigned.
- H2O + 1,2-dihexadecanoyl-sn-glycerol 3-phosphate <-> 2-hexadecanoyl-sn-glycerol 3-phosphate + H+ + Palmitate in the cytosol. Phospholipase A1 (phosphatidate, n-C16:0) (periplasm) (EC 3.1.1.32), no gene assigned.
- H2O + 2-hexadecanoyl-sn-glycerol 3-phosphate <-> 2 H+ + Glycerol-3-phosphate + Palmitate in the cytosol. Lysophospholipase L2 (2-acylglycerophosphotidate, n-C16:0) (EC 3.1.1.5), no gene assigned.
- CDP-1,2-dihexadecanoylglycerol + Glycerol-3-phosphate <-> Phosphatidylglycerophosphate dihexadecanoyl + CMP in the cytosol. Phosphatidylglycerol synthase (n-C16:0) (EC 2.7.8.5), no gene assigned.
- 0.005 Phosphatidylglycerophosphate ditetradecanoyl + 0.005 Diglucosyl-1,2 dipalmitoylglycerol + 0.005 Monoglucosyl-1,2 dipalmitoylglycerol + 0.005 Phosphatidylglycerophosphate dihexadecanoyl + 0.005 Phosphatidylglycerol dioctadecanoyl + 0.005 Diglucosyl-1,2 dimyristoylglycerol + 0.005 Monoglucosyl-1,2 dimyristoylglycerol -> Lipid in the cytosol. Lipid composition, no gene assigned.
- Glycerol-3-phosphate + CDP-1,2-ditetradecanoylglycerol <-> CMP + Phosphatidylglycerophosphate ditetradecanoyl in the cytosol. Phosphatidylglycerol synthase (n-C14:0) (EC 2.7.8.5), no gene assigned.
- CDP-1,2-dihexadecanoylglycerol + H2O <-> CMP + H+ + 1,2-dihexadecanoyl-sn-glycerol 3-phosphate in the cytosol. CDP-Diacylglycerol pyrophostatase (n-C16:0) (EC 3.6.1.26), no gene assigned.
- 1,2-Diacyl-sn-glycerol dihexadecanoyl + ATP <-> ADP + 1,2-dihexadecanoyl-sn-glycerol 3-phosphate in the cytosol. diacylglycerol kinase (n-C16:0) (EC 2.7.1.107), no gene assigned.
- 1,2-dioctadecanoyl-sn-glycerol 3-phosphate + H2O <-> H+ + ocdca + 2-octadecanoyl-sn-glycerol 3-phosphate in the cytosol. Phospholipase A1 (phosphatidate, n-C18:0) (periplasm) (EC 3.1.1.32), no gene assigned.
- 6 NADPH + Acetyl-CoA + 8 H+ + 3 Malonyl-CoA -> octanoate + 2 H2O + 6 NADP + 4 CoA + 3 CO2 in the cytosol. fatty acid synthase (n-C8:0), lumped reaction, no gene assigned.
- 2 NADPH + 3 H+ + Malonyl-CoA + octanoate -> Decanoate + H2O + 2 NADP + CoA + CO2 in the cytosol. fatty acid synthase (n-C10:0), no gene assigned.
- (R)-(+)-Citronellal + H2O + NADP <-> NADPH + Decanoate in the cytosol. Aldehyde Dehydrogenase [Nad(P)+] (EC 1.2.1.5), no gene assigned.
- 14 NADPH + Acetyl-CoA + 20 H+ + 7 Malonyl-CoA -> 6 H2O + 14 NADP + 8 CoA + 7 CO2 + Palmitate in the cytosol. B-Ketoacyl Synthetase (Palmitate, N-C16:0), no gene assigned.
- 0.005 Mn2+ + 0.005 BIOT + 0.005 PAN + 0.005 Pyridoxol + 0.005 Folate + 0.005 Nicotinamide + 0.005 ABEE + 0.005 Riboflavin + 0.005 Thiamin + 0.005 Co2+ + 0.005 Mg + 0.005 Na+ + 0.005 Ca2+ + 0.005 Fe2+ + 0.005 K+ + 0.005 Cl- + 0.005 Acetyl-CoA + 0.0005 CoA + 0.0005 FAD + 0.005 NAD + 0.005 NADH + 0.005 NADP + 0.005 NADPH + 0.005 ATP + 0.005 ADP + 0.5 Phosphate + 0.005 PPi + 0.005 GTP + 0.005 GDP -> Cofactor Pool in the cytosol. Cofactor Pool, no gene assigned.
- 7 H2O + 7 NAD + NADPH + 7 O2 + 7 CoA + Hexadecenoyl-CoA <-> 7 NADH + NADP + 8 Acetyl-CoA + 7 H2O2 + 7 H+ in the cytosol. Fatty acid oxidation (double bond on even num. carbon), peroxisomal, no gene assigned.
- O2 + Phenylacetyl-CoA + H2 <-> 1,2-Dihydroxy-1,2-dihydrophenylacetyl-CoA in the cytosol. Phenylacetyl-CoA oxygenase/reductase, no gene assigned.
- 32 H2O + 32 ATP + N2 + 8 ferredoxin (reduced) 2[4Fe-4S] <-> 32 ADP + 32 Phosphate + 2 NH3 + 22 H+ + H2 + 8 ferredoxin (oxidized) 2[4Fe-4S] in the cytosol. nitrogenase, no gene assigned.
- 40 H2O + 40 ATP + N2 + 12 Reduced-ferredoxins <-> 40 ADP + 40 Phosphate + 2 NH3 + 26 H+ + 3 H2 + 12 Oxidized-ferredoxins in the cytosol. rxn41598_c (EC 1.18.6.2), no gene assigned.
- 2 Oxidized-ferredoxins + NAD + 2 Formate <-> 2 Reduced-ferredoxins + NADH + 2 CO2 + H+ in the cytosol. rxn41785_c (EC 1.17.1.11), no gene assigned.
- 2 ferredoxin (oxidized) 2[4Fe-4S] + H2O + CO <-> 2 ferredoxin (reduced) 2[4Fe-4S] + CO2 + 3 H+ in the cytosol. carbon monoxide dehydrogenase / acetyl-CoA synthase 2, no gene assigned.
- CoA + Phenylpyruvate + 2 ferredoxin (oxidized) 2[4Fe-4S] <-> CO2 + H+ + Phenylacetyl-CoA + 2 ferredoxin (reduced) 2[4Fe-4S] in the cytosol. indolepyruvate ferredoxin oxidoreductase (phenylpyvurate), no gene assigned.
- H2O + Melibiose <-> Galactose + ALPHA-D-GLUCOSE in the cytosol. Melibiose Galactohydrolase (Glc-A), encoded by alq:C7Y71_002135 or bsca:BBSC_1866.
- D-Glucose + Galactose -> LACT + H2O in the cytosol. B-Galactosidase (EC 3.2.1.108, 3.2.1.23), encoded by pfus:ADJ77_01075 or lrs:PX52LOC_03356 or alus:STSP2_02529.
- D-Mannose1-phosphate + ALPHA-D-GLUCOSE -> (Glc)1 (Man)1 + Phosphate in the cytosol. 4-O-beta-D-mannopyranosyl-D-glucopyranose:phosphate alpha-D-mannosyltransferase (EC 2.4.1.281), encoded by ahk:NCTC10172_01382.
- Starch <-> Dextrin in the cytosol. Alpha-Amylase, Amy3, Putative / 1,4-Alpha-D-Glucan Glucanohydrolase, Putative (EC 3.2.1.1), encoded by pje:CRM71_00720 or afl:Aflv_2188 or poc:NCTC13071_01933.
- ATP + Adenylylselenate <-> 3'-Phosphoadenylylselenate + ADP + H+ in the cytosol. ATP:adenylylsulfate 3'-phosphotransferase (EC 2.7.1.25), encoded by star:G3545_22785 or gxy:GLX_06220 or aar:Acear_2132 or nde:NIDE0411 or rpe:RPE_1761.
- tRNA uridine + C15812 + ATP <-> tRNA containing s2U + C15811 + PPi + AMP in the cytosol. [enzyme]-S-sulfanylcysteine:tRNA-uridine sulfurtransferase(ATP-hydrolysing) (EC 2.8.1.4), encoded by bun:Bun01g_20160.
- O2 + 4 Cytochrome c2+ + 4 H+ <-> 4 Cytochrome c3+ + 2 H2O in the cytosol. Cytochrome C Oxidase (EC 1.7.2.1, 1.9.3.1), encoded by hhy:Halhy_4875.
- Purine + Ribose 1-phosphate -> Nebularine + Phosphate in the cytosol. Purine-Nucleoside:Phosphate Ribosyltransferase (EC 2.4.2.1), encoded by pmz:HMPREF0659_A5845.
- H2O + 2 NAD + L-Histidinol <-> 2 NADH + 3 H+ + L-Histidine in the cytosol. Histidinol dehydrogenase (EC 1.1.1.23), encoded by tpi:TREPR_3204.
- 2 GTP <-> cdiGMP + 2 PPi + 2 H+ in the cytosol. Pled (EC 2.7.7.65), encoded by tjr:TherJR_1765 or kst:KSMBR1_1896 or psin:CAK95_22000.
- H2O + cdiGMP <-> 5'-Phosphoguanylyl(3'->5')guanosine + H+ in the cytosol. Phosphodiesterase (Misleading) (EC 3.1.4.52), encoded by vqi:CCZ37_04540.
- NAD + 4-(Phosphonooxy)-threonine -> NADH + CO2 + 3-Amino-2-oxopropyl phosphate in the cytosol. 4-(phosphonooxy)threonine:NAD oxidoreductase (EC 1.1.1.262), encoded by pfus:ADJ77_02075.
- 14 Farnesylfarnesylgeraniol + 37 1-4-Dihydroxy-2-naphthoate <-> 47 2dmmq7 + 27 CO2 + 14 PPi + 135 H+ in the cytosol. R05617_c, encoded by pit:PIN17_A1490.
- 3 Quinolinate + H+ + 5 PRPP -> 13 CO + 6 PPi + 3 Nicotinate ribonucleotide in the cytosol. Nicotinate Nucleotide Pyrophosphate Phosphoribosyltransferase Carboxylating, encoded by pit:PIN17_A1852.
- Base Q + tRNA guanine <-> tRNA queuine + Guanine in the cytosol. tRNA-guanine:queuine tRNA-ribosyltransferase (EC 2.4.2.29), encoded by psf:PSE_3210 or pfus:ADJ77_02945.
- H2O + NAD + UDP-glucose -> NADH + 4 H+ + UDPglucuronate in the cytosol. Udp Glucose Nad 6 Oxidoreductase, encoded by pje:CRM71_02910.
- dTDPglucose <-> dTDP-galactose in the cytosol. dTDPglucose 4-epimerase (EC 5.1.3.2), encoded by pje:CRM71_10845 or bvs:BARVI_07710.
- tRNA with a 3' cytidine + CTP <-> tRNA with a 3' CC + PPi + H+ in the cytosol. CTP:tRNA cytidylyltransferase (EC 2.7.7.72), encoded by gfo:GFO_2283.
- tRNA with a 3' CC + ATP <-> tRNA with a 3' CCA end + PPi + H+ in the cytosol. ATP:tRNA adenylyltransferase (EC 2.7.7.72), encoded by gfo:GFO_2283.
- (2Z,6Z,10Z,14Z,18Z,22Z,26Z,30Z,34E,38E)-3,7,11,15,19,23,27,31,35,39,43-undecamethyltetratetraconta-2,6,10,14,18,22,26,30,34,38,42-undecaen-1-yl phosphate + UDP-glucose <-> alpha-D-Glucopyranosyl-diphospho-ditrans,octacis-undecaprenol + UMP in the cytosol. UDP-glucose:ditrans,octacis-undecaprenyl-phosphate glucose phosphotransferase (EC 2.7.8.31), encoded by pbor:BSF38_00473.
- Lipoamide + H+ + 3-Methyl-2-oxobutanoate -> S-(2-Methylpropionyl)-dihydrolipoamide + CO2 in the cytosol. 3-Methyl-2-Oxobutanoate:Lipoamide Oxidoreductase(Decarboxylating And Acceptor-2-Methylpropanoylating) (EC 1.2.4.4), encoded by stq:Spith_2022.
- 2-Oxo-3-methylvalerate + H+ + Lipoamide <-> S-(2-Methylbutanoyl)-dihydrolipoamide + CO2 in the cytosol. 2-oxoisovalerate dehydrogenase, putative / 3-methyl-2-oxobutanoate dehydrogenase, putative / branched-chain alpha-keto acid dehydrogenase E1 alpha subunit, putative (EC 1.2.4.4), encoded by stq:Spith_2022.
- Monocarboxylic acid amide + H2O <-> Carboxylic acid + NH3 in the cytosol. Monocarboxylic acid amide amidohydrolase (EC 3.5.1.4), encoded by lagg:B0E33_10030.
- ATP + D-Fructose <-> ADP + H+ + D-fructose-6-phosphate in the cytosol. Fructokinase (EC 2.7.1.1, 2.7.1.4), encoded by pfus:ADJ77_05985.
- Acyl-[acyl-carrier protein] + NADP <-> trans-2,3-Dehydroacyl-[acyl-carrier protein] + NADPH + H+ in the cytosol. 1.3.1.10-RXN (EC 1.3.1.104, 1.3.1.39), encoded by pdn:HMPREF9137_0362.
- H2O + ATP + Selenomethionine <-> Se-Adenosylselenomethionine + Phosphate + PPi + H+ in the cytosol. Atp:L-Selenomethione S-Adenosyltransferase (EC 2.5.1.6), encoded by pje:CRM71_07735.
- NADH-P-OR-NOP + O2 + 2 H+ + ABEE <-> NAD(P)+ + H2O + CO2 + p-Aminophenol in the cytosol. 4-Aminobenzoate Hydroxylase (EC 1.14.13.27), no gene assigned.
- 2 NO + 2 O2 + NADH-P-OR-NOP <-> H+ + 2 Nitrate + NAD(P)+ in the cytosol. Nitric Oxide,Nad(P)H:Oxygen Oxidoreductase (EC 1.14.12.17), no gene assigned.
- 3 Nitrite <-> H2O + H+ + Nitrate + 2 NO in the cytosol. Nitrite:Nitrite Oxidoreductase (EC 1.7.6.1), no gene assigned.
- 4 O2 + 2 L-Arginine + 4 H+ + 3 Reduced-flavodoxins <-> 4 H2O + 2 Citrulline + 2 NO + 3 Oxidized-flavodoxins in the cytosol. rxn40643_c (EC 1.14.14.47), no gene assigned.
- H2O + ATP + CO2 + Dimethylacryloyl-CoA -> 3-Methylglutaconyl-CoA + ADP + Phosphate + 2 H+ in the cytosol. rxn11036, no gene assigned.
- 2 K+ [extracellular] + 3 Na+ [extracellular] + H2O [extracellular] + ATP [cytosol] <-> 2 K+ [cytosol] + 3 Na+ [cytosol] + ADP [cytosol] + Phosphate [cytosol] + H+ [cytosol]. Sodium Pump (EC 3.6.3.9, 7.2.2.l), no gene assigned.
- 0.5 CTP + 0.5 UTP + 2 ATP + 0.5 GTP + H2O -> RNA transcription + 2 ADP + 2 Phosphate + PPi in the cytosol. RNA transcription, no gene assigned.
- 2-Aceto-2-hydroxybutanoate + NADPH + H+ <-> H2O + NADP + 3MOP in the cytosol. Lumped Isoleucine Synthesis (EC 1.1.1.86, 4.2.1.9), no gene assigned.
- 1,2-Diacyl-sn-glycerol ditetradecanoyl + UDP-glucose <-> UDP + Monoglucosyl-1,2 dimyristoylglycerol in the cytosol. myristoyl-UDP-glucosyltransferase (monoglucosyl), no gene assigned.
- Monoglucosyl-1,2 dimyristoylglycerol + UDP-glucose <-> Diglucosyl-1,2 dimyristoylglycerol + UDP in the cytosol. myristoyl-UDP-glucosyltransferase (diglucosyl), no gene assigned.
- ATP + NH3 + L-Aspartate -> L-Asparagine + ADP + Phosphate + H+ in the cytosol. L-Aspartate:ammonia ligase (ADP-forming) (EC 6.3.1.4), no gene assigned.
- NADPH + O2 + 2 H+ + Palmitoyl-CoA <-> Hexadecenoyl-CoA + 2 H2O + NADP in the cytosol. Palmitoyl-CoA desaturase (n-C16:0CoA -> n-C16:1CoA), no gene assigned.
- Homocysteine <-> H+ + H2S + 2-Aminobut-2-enoate in the cytosol. L-homocysteine hydrogen-sulfide-lyase (EC 4.4.1.2), no gene assigned.
- N-Acetyl-beta-D-mannosaminyl-1,4-N-acetyl-D- glucosaminyldiphosphoundecaprenol + CDPglycerol -> Teichoic acid + CMP in the cytosol. Teichoic acid biosynthesis, no gene assigned.
- 0.05 Teichoic acid + 1.5 generic peptidoglycan (mass) -> Cell Wall polymer in the cytosol. Gram positive cell wall biosynthesis, no gene assigned.
- 3 Fumarate + ProtoporphyrinogenIX <-> 3 Succinate + Protoporphyrin in the cytosol. protoporphyrinogen oxidase (anaerobic) (EC 1.3.3.4), no gene assigned.
- dATP + 0.5 dCTP + TTP + 0.5 dGTP + 4 ATP + H2O -> DNA replication + 4 ADP + 4 Phosphate + PPi in the cytosol. DNA replication, no gene assigned.
- Fenchyl alcohol + NADP + H+ <-> NADPH + (R)-(+)-Citronellal in the cytosol. alcohol dehydrogenase [NAD(P)+] (EC 1.1.1.71), no gene assigned.
- UDP-glucose + 1,2-Diacyl-sn-glycerol dihexadecanoyl <-> UDP + Monoglucosyl-1,2 dipalmitoylglycerol in the cytosol. palmitoyl-UDP-glucosyltransferase (monoglucosyl), no gene assigned.
- UDP-glucose + Monoglucosyl-1,2 dipalmitoylglycerol <-> UDP + Diglucosyl-1,2 dipalmitoylglycerol in the cytosol. palmitoyl-UDP-glucosyltransferase (diglucosyl), no gene assigned.
- Undecaprenyl-diphospho-N-acetylmuramoyl-(N-acetylglucosamine)-L-alanyl-gamma-D-glutamyl-L-lysyl-D-alanyl-D-alanine + Undecaprenyl-diphospho-N-acetylmuramoyl--N-acetylglucosamine-L-ala-D-glu-meso-2-6-diaminopimeloyl-D-ala-D-ala + 4 ATP + H2O -> generic peptidoglycan (mass) + Bactoprenyl diphosphate + 0.5 D-Alanine + 4 ADP + 4 Phosphate in the cytosol. Peptidoglycan synthesis, no gene assigned.
- Benzoate + NADH + O2 -> NAD + CO2 + Catechol in the cytosol. Benzoate,NADH:oxygen oxidoreductase (1,2-hydroxylating, (EC 1.14.12.10), no gene assigned.
- UDP-N-acetylglucosamine + [Protein]-L-serine <-> UDP + [Protein]-3-O-(N-acetyl-D-glucosaminyl)-L-serine in the cytosol. UDP-N-acetyl-D-glucosamine:protein-O-beta-N-acetyl-D-glucosaminyl transferase (EC 2.4.1.255), encoded by mana:MAMMFC1_02625 or bgm:CAL15_08045.
- [Protein]-3-O-(N-acetyl-D-glucosaminyl)-L-serine + H2O <-> N-Acetyl-D-glucosamine + [Protein]-L-serine in the cytosol. [protein]-3-O-(N-acetyl-D-glucosaminyl)-L-serine N-acetylglucosaminyl hydrolase (EC 3.2.1.169), no gene assigned.
- 2 Phosphatidylglycerol dioctadecanoyl <-> cardiolipin tetraoctadecanoyl + Glycerol in the cytosol. cardiolipin synthase (periplasmic, n-C18:0), no gene assigned.
- cardiolipin tetraoctadecanoyl + H2O <-> 1,2-dioctadecanoyl-sn-glycerol 3-phosphate + Phosphatidylglycerol dioctadecanoyl in the cytosol. cardiolipin hydrolase (periplasm, n-C18:0), no gene assigned.

Genes: pfla:Pflav_073950, pmz:HMPREF0659_A6111, ahk:NCTC10172_01382, mana:MAMMFC1_02625, bgm:CAL15_08045, kst:KSMBR1_2007, pje:CRM71_04615, dal:Dalk_2742, cgn:OK18_19125, cbol:CGC65_22710, lys:LBYS11_15145, cno:NT01CX_2157, ssah:HSISS4_00855, kzo:NCTC404_02059, bmyc:DJ92_4924, ssr:SALIVB_1124, asf:SFBM_0237, pdn:HMPREF9137_2497, gpo:GPOL_c34230, bsa:Bacsa_1195, ahe:Arch_0012, pdn:HMPREF9137_0543, pje:CRM71_05375, pfus:ADJ77_03665, pdn:HMPREF9137_0542, pfus:ADJ77_03655, pje:CRM71_05365, alq:C7Y71_002135, bsca:BBSC_1866, atm:ANT_22050, ppd:Ppro_3524, pje:CRM71_00720, afl:Aflv_2188, poc:NCTC13071_01933, star:G3545_22785, gxy:GLX_06220, aar:Acear_2132, nde:NIDE0411, rpe:RPE_1761, bun:Bun01g_20160, pfus:ADJ77_02985, mesp:C1M53_09995, hhy:Halhy_4875, pmz:HMPREF0659_A5845, rpc:RPC_0660, mphl:MPHLCCUG_03271, tpi:TREPR_3204, tjr:TherJR_1765, kst:KSMBR1_1896, psin:CAK95_22000, vqi:CCZ37_04540, pfus:ADJ77_02075, pit:PIN17_A1490, pfus:ADJ77_01075, lrs:PX52LOC_03356, alus:STSP2_02529, pit:PIN17_A1852, psf:PSE_3210, pfus:ADJ77_02945, pje:CRM71_02910, pje:CRM71_10845, bvs:BARVI_07710, gfo:GFO_2283, pbor:BSF38_00473, stq:Spith_2022, lagg:B0E33_10030, pfus:ADJ77_05985, pdn:HMPREF9137_0362, pje:CRM71_07735